One subsystem of EMBL GEMs Dehalobacterium formicoaceticum DMC, a genome-scale metabolic model of Dehalobacterium formicoaceticum DMC: 3 reactions and 4 genes.
The model file names no subsystems; reactions are grouped by the subsystem or pathway that their identifiers have in BiGG, VMH, KEGG or MetaCyc, so a group may be only a fragment of its pathway.

1. Acetyl-CoA synthase (propionate), EC 6.2.1.17
   ATP + CoA + Propionate (n-C3:0) -> AMP + Propanoyl-CoA + Diphosphate  (cytosol)
   Genes: WP_089612111.1

2. Propionyl-CoA carboxylase, EC 6.4.1.3
   ATP + Bicarbonate + Propanoyl-CoA -> ADP + H+ + (S)-Methylmalonyl-CoA + Phosphate  (cytosol)
   Genes: WP_089611833.1 and WP_089611837.1

3. (S)-Methylmalonate semialdehyde:NAD+ oxidoreductase (CoA-propanoylating), EC 1.2.1.27
   CoA + NAD+ + (S)-Methylmalonate semialdehyde -> CO2 + NADH + Propanoyl-CoA  (cytosol)
   Genes: WP_089612583.1

Subsystem: Propanoate metabolism